Enterobacter-Hormaechei (paromita98/RECONSTRUCTION-OF-GENOME-SCALE-METABOLIC-MODEL): sucrose degradation IV (sucrose phosphorylase)
Organism: Enterobacter hormaechei
13 reactions and 6 genes.

- Phosphate + Sucrose => Glucose-1-phosphate + D-Fructose in the cytosol. sucrose:phosphate alpha-D-glucosyltransferase (EC 2.4.1.7), no gene assigned.
- ATP + D-Fructose => H+ + ADP + D-fructose-6-phosphate in the cytosol. ATP:D-fructose 6-phosphotransferase (EC 2.7.1.4), encoded by NZ_CP035385_1_2405723_2404830 or NZ_CP035385_1_976570_977472.
- D-glucose-6-phosphate <=> D-fructose-6-phosphate in the cytosol. D-glucose-6-phosphate aldose-ketose-isomerase (EC 5.3.1.9), encoded by NZ_CP035385_1_297669_299312.
- beta-D-Glucose 6-phosphate <=> D-fructose-6-phosphate in the cytosol. beta-D-Glucose 6-phosphate ketol-isomerase (EC 5.3.1.9), encoded by NZ_CP035385_1_297669_299312.
- ATP + D-Fructose => H+ + ADP + 6-O-phosphonato-beta-D-fructofuranose in the cytosol. ATP:D-fructose 6-phosphotransferase (EC 2.7.1.4), encoded by NZ_CP035385_1_2405723_2404830 or NZ_CP035385_1_976570_977472.
- 6-O-phosphonato-alpha-D-glucopyranose <=> 6-O-phosphonato-beta-D-fructofuranose in the cytosol. alpha-D-Glucose 6-phosphate ketol-isomerase (EC 5.3.1.9), encoded by NZ_CP035385_1_297669_299312.
- Glucose-1-phosphate <=> D-glucose-6-phosphate in the cytosol. alpha-D-Glucose 1-phosphate 1,6-phosphomutase (EC 5.4.2.2, 2.7.5.1), encoded by NZ_CP035385_1_3083795_3082434 or NZ_CP035385_1_3094899_3093532.
- D-glucose-6-phosphate <=> beta-D-Glucose 6-phosphate in the cytosol. alpha-D-Glucose 6-phosphate ketol-isomerase (EC 5.3.1.9), encoded by NZ_CP035385_1_297669_299312.
- Glucose-1-phosphate <=> beta-D-Glucose 6-phosphate in the cytosol. alpha-D-glucose 1,6-phosphomutase (EC 5.4.2.2, 2.7.5.1), encoded by NZ_CP035385_1_3083795_3082434 or NZ_CP035385_1_3094899_3093532.
- Ribose 1-phosphate <=> ribose-5-phosphate in the cytosol. D-Ribose 1,5-phosphomutase (EC 5.4.2.7, 2.7.5.6), encoded by NZ_CP035385_1_3083795_3082434 or NZ_CP035385_1_3094899_3093532 or NZ_CP035385_1_621219_622439.
- alpha-D-Hexose 1-phosphate <=> alpha-D-Hexose 6-phosphate in the cytosol. alpha-D-Hexose 1-phosphate 1,6-phosphomutase (EC 5.4.2.2, 2.7.5.1), encoded by NZ_CP035385_1_3083795_3082434 or NZ_CP035385_1_3094899_3093532.
- Ribose 1-phosphate <=> alpha-D-Ribose 5-phosphate in the cytosol. D-Ribose 1,5-phosphomutase (EC 5.4.2.7, 2.7.5.6), encoded by NZ_CP035385_1_3083795_3082434 or NZ_CP035385_1_3094899_3093532 or NZ_CP035385_1_621219_622439.
- ATP + FRUCTOSE => H+ + ADP + 6-O-phosphonato-beta-D-fructofuranose in the cytosol. ATP:D-fructose 6-phosphotransferase (EC 2.7.1.4), encoded by NZ_CP035385_1_2405723_2404830 or NZ_CP035385_1_976570_977472.

Genes: NZ_CP035385_1_2405723_2404830, NZ_CP035385_1_976570_977472, NZ_CP035385_1_297669_299312, NZ_CP035385_1_3083795_3082434, NZ_CP035385_1_3094899_3093532, NZ_CP035385_1_621219_622439